EMBL GEMs Actinomyces hongkongensis HKU8: Murein Recycling
Organism: Actinomyces hongkongensis HKU8
16 reactions and 4 genes.
The model file names no subsystems; reactions are grouped by the subsystem or pathway that their identifiers have in BiGG, VMH, KEGG or MetaCyc, so a group may be only a fragment of its pathway.

1. D alanine D alanine dipeptidase (ALAALAD_1), EC 3.4.13.22
   D-Alanyl-D-alanine + H2O -> 2 D-Alanine  (periplasm)

2. Murein D,D-endopeptidase (murein5px4p) (periplasm) (MDDEP3pp)
   H2O + Two disacharide linked murein units, pentapeptide crosslinked tetrapeptide (A2pm->D-ala) (middle of chain) -> Two linked disacharide pentapeptide and tetrapeptide murein units (uncrosslinked, middle of chain)  (periplasm)
   Genes: WP_009744381.1

3. Murein D,D-endopeptidase (murein4px4px4p) (periplasm) (MDDEP4pp)
   H2O + Three disacharide linked murein units (tetrapeptide crosslinked tetrapeptide (A2pm->D-ala) & tetrapeptide corsslinked tetrapeptide (A2pm->D-ala)) (middle of chain) -> Three disacharide linked murein units (tetrapeptide crosslinked tetrapeptide (A2pm->D-ala), one uncrosslinked tetrapaptide) (middle of chain)  (periplasm)
   Genes: WP_009744381.1

4. Murein lytic transglycosylase (murein4px4p4p) (periplasm) (MLTGY4pp)
   Three disacharide linked murein units (tetrapeptide crosslinked tetrapeptide (A2pm->D-ala), one uncrosslinked tetrapaptide) (middle of chain) -> N-Acetyl-D-glucosamine(anhydrous)N-Acetylmuramyl-tetrapeptide + Two disacharide linked murein units, tetrapeptide corsslinked tetrapeptide (A2pm->D-ala) (middle of chain)  (periplasm)
   Genes: WP_009744191.1

5. N-Acetyl-D-glucosamine(anhydrous)N-Acetylmuramyl-tetrapeptide amidase (periplasm) (AGM4PApp)
   N-Acetyl-D-glucosamine(anhydrous)N-Acetylmuramyl-tetrapeptide + H2O -> L-alanine-D-glutamate-meso-2,6-diaminoheptanedioate-D-alanine + N-Acetyl-D-glucosamine(anhydrous)N-Acetylmuramic acid  (periplasm)

6. N-Acetyl-D-glucosamine(anhydrous)N-Acetylmuramyl-tetrapeptide L,D-carboxypeptidase (periplasmic) (AGM4PCPpp)
   N-Acetyl-D-glucosamine(anhydrous)N-Acetylmuramyl-tetrapeptide + H2O -> D-Alanine + N-Acetyl-D-glucosamine(anhydrous)N-Acetylmuramyl-tripeptide  (periplasm)

7. N-Acetyl-D-glucosamine(anhydrous)N-Acetylmuramyl-tripeptide amidase (periplasm) (AGM3PApp)
   N-Acetyl-D-glucosamine(anhydrous)N-Acetylmuramyl-tripeptide + H2O -> L-alanine-D-glutamate-meso-2,6-diaminoheptanedioate + N-Acetyl-D-glucosamine(anhydrous)N-Acetylmuramic acid  (periplasm)

8. Tripeptide (LalaDgluMdap) transport via ABC system (periplasm) (3PEPTabcpp)
   ATP [cytosol] + H2O [cytosol] + L-alanine-D-glutamate-meso-2,6-diaminoheptanedioate [periplasm] -> L-alanine-D-glutamate-meso-2,6-diaminoheptanedioate [cytosol] + ADP [cytosol] + H+ [cytosol] + Phosphate [cytosol]

9. L-alanyl-gamma-D-glutamyl-meso-diaminopimelate hydrolase (LADGMDH)
   L-alanine-D-glutamate-meso-2,6-diaminoheptanedioate + H2O -> Meso-2,6-Diaminoheptanedioate + L-alanine-D-glutamate  (cytosol)

10. L-alanyl-gamma-glutamate epimerase (ALAGLUE), EC 5.1.1.20
   L-alanine-D-glutamate <-> L-alanine-L-glutamate  (cytosol)

11. L-alanyl-gamma-L-glutamate peptidase (LALGP), EC 3.4.13.18
   L-alanine-L-glutamate + H2O -> L-Alanine + L-Glutamate  (cytosol)

12. Murein D,D-endopeptidase (murein4px4p) (periplasm) (MDDEP1pp)
   H2O + Two disacharide linked murein units, tetrapeptide corsslinked tetrapeptide (A2pm->D-ala) (middle of chain) -> Two linked disacharide tetrapeptide murein units (uncrosslinked, middle of chain)  (periplasm)
   Genes: WP_009744381.1

13. Murein lytic transglycosylase (murein4p4p) (periplasm) (MLTGY1pp)
   Two linked disacharide tetrapeptide murein units (uncrosslinked, middle of chain) -> 2 N-Acetyl-D-glucosamine(anhydrous)N-Acetylmuramyl-tetrapeptide  (periplasm)
   Genes: WP_009744191.1

14. Murein L,D-endopeptidase (murein5px3p) (periplasm) (MLDEP2pp)
   H2O + Two disacharide linked murein units, pentapeptide corsslinked tripeptide (A2pm->A2pm) (middle of chain) -> Two linked disacharide pentapeptide and tripeptide murein units (uncrosslinked, middle of chain)  (periplasm)
   Genes: WP_009743107.1 or WP_009743306.1

15. Murein lytic transglycosylase (murein4p3p) (periplasm) (MLTGY2pp)
   Two linked disacharide tetrapeptide and tripeptide murein units (uncrosslinked, middle of chain) -> N-Acetyl-D-glucosamine(anhydrous)N-Acetylmuramyl-tripeptide + N-Acetyl-D-glucosamine(anhydrous)N-Acetylmuramyl-tetrapeptide  (periplasm)
   Genes: WP_009744191.1

16. Murein lytic transglycosylase (murein3p3p) (periplasm) (MLTGY3pp)
   Two linked disacharide tripeptide murein units (uncrosslinked, middle of chain) -> 2 N-Acetyl-D-glucosamine(anhydrous)N-Acetylmuramyl-tripeptide  (periplasm)
   Genes: WP_009744191.1